One subsystem of SRR9222338.asm1 (Gibbons-Lab/2021_microbiome_course_data), a genome-scale metabolic model of an organism or community that the file does not name: 11 reactions and 16 genes.
The model file names no subsystems; reactions are grouped by the subsystem or pathway that their identifiers have in BiGG, VMH, KEGG or MetaCyc, so a group may be only a fragment of its pathway.

reaction | equation | compartment | EC | gene rule | PMID
L-arginine transport via ABC system | L-Arginine [extracellular space] + ATP [cytosol] + H2O [cytosol] => ADP [cytosol] + L-Arginine [cytosol] + H+ [cytosol] + Phosphate [cytosol] | several | 3.6.3.21 | k79_1917_1 or k79_4079_2 or k79_4371_1 or (k79_1917_1 and k79_4079_2) or (k79_193_9 and k79_3791_2 and k79_4079_2) | -
L-asparagine transport via ABC system | L-Asparagine [extracellular space] + ATP [cytosol] + H2O [cytosol] => ADP [cytosol] + L-Asparagine [cytosol] + H+ [cytosol] + Phosphate [cytosol] | several | - | k79_1917_1 or k79_4079_2 or k79_4371_1 | -
Glycine transport via ABC system | ATP [cytosol] + Glycine [extracellular space] + H2O [cytosol] => ADP [cytosol] + Glycine [cytosol] + H+ [cytosol] + Phosphate [cytosol] | several | - | k79_1917_1 or k79_4079_2 or k79_4371_1 | -
L-lysine transport via ABC system | ATP [cytosol] + H2O [cytosol] + L-Lysine [extracellular space] => ADP [cytosol] + H+ [cytosol] + L-Lysine [cytosol] + Phosphate [cytosol] | several | 3.6.3.21 | k79_1917_1 or k79_4079_2 or k79_4371_1 | -
NAabc | ATP [cytosol] + H2O [cytosol] + Sodium [extracellular space] => ADP [cytosol] + H+ [cytosol] + Sodium [cytosol] + Phosphate [cytosol] | several | - | k79_1319_2 or k79_1709_1 or k79_642_45 | -
NO3abc | ATP [cytosol] + H2O [cytosol] + Nitrate [extracellular space] => ADP [cytosol] + H+ [cytosol] + Nitrate [cytosol] + Phosphate [cytosol] | several | - | k79_1386_3 or k79_2859_1 or k79_4142_2 or k79_912_4 | -
PHEabc | ATP [cytosol] + H2O [cytosol] + L-Phenylalanine [extracellular space] => ADP [cytosol] + H+ [cytosol] + L-Phenylalanine [cytosol] + Phosphate [cytosol] | several | - | k79_1917_1 or k79_4079_2 or k79_4371_1 | -
L-serine transport via ABC system | ATP [cytosol] + H2O [cytosol] + L-Serine [extracellular space] => ADP [cytosol] + H+ [cytosol] + Phosphate [cytosol] + L-Serine [cytosol] | several | - | k79_1917_1 or k79_4079_2 or k79_4371_1 | -
L-threonine transport via ABC system | ATP [cytosol] + H2O [cytosol] + L-Threonine [extracellular space] => ADP [cytosol] + H+ [cytosol] + Phosphate [cytosol] + L-Threonine [cytosol] | several | - | k79_1917_1 or k79_4079_2 or k79_4371_1 or (k79_2109_69 and k79_325_2 and k79_325_3 and k79_325_4) | -
TRPabc | ATP [cytosol] + H2O [cytosol] + L-Tryptophan [extracellular space] => ADP [cytosol] + H+ [cytosol] + Phosphate [cytosol] + L-Tryptophan [cytosol] | several | - | k79_1917_1 or k79_4079_2 or k79_4371_1 | -
TYRabc | ATP [cytosol] + H2O [cytosol] + L-Tyrosine [extracellular space] => ADP [cytosol] + H+ [cytosol] + Phosphate [cytosol] + L-Tyrosine [cytosol] | several | - | k79_1917_1 or k79_4079_2 or k79_4371_1 | -

Subsystem: ATP-driven transport